Pathway: Folate transport and metabolism - Lacticaseibacillus rhamnosus ATCC 8530
KEGG pathway lra04981
Organism: Lacticaseibacillus rhamnosus ATCC 8530 (Prokaryotes > Bacteria > Bacilli > Lacticaseibacillus)
Genes are placed on KEGG's reference pathway by orthology. The organism may not use every step.
Class: Organismal Systems > Digestive system

Genes:
  folA (LRHK_1393): dihydrofolate reductase [K00287; EC 1.5.1.3]
  thyA (LRHK_1392): thymidylate synthase [K00560; EC 2.1.1.45]
  LRHK_1165: serine hydroxymethyltransferase family protein [K00600; EC 2.1.2.1]
  LRHK_718: 5-formyltetrahydrofolate cyclo-ligase [K01934; EC 6.3.3.2]
